One subsystem of blankName (saracardoso/Metabolic_Models), a genome-scale metabolic model of Homo sapiens: 73 reactions and 75 genes.

- ADP + CTP ⇌ ATP + CDP in the mitochondria. MAR04030 (EC 2.7.4.6), encoded by NME1-NME2 or NME3 or NME4 or NME5 or NME7 or NME6 or NME1 or NME2. PMID 132087.
- ADP + dCTP → ATP + dCDP in the cytosol. MAR04670 (EC 2.7.4.6), encoded by NME1-NME2 or NME3 or NME4 or NME5 or NME7 or NME6 or NME1 or NME2. PMID 11768308, 2546816, 2832402. Closed in the default model.
- ADP + dCDP ⇌ ATP + dCMP in the cytosol. MAR04512 (EC 2.7.4.14), encoded by CMPK1. PMID 10462544, 11912132.
- dCMP + H2O → deoxycytidine + Pi in the cytosol. MAR04510 (EC 3.1.3.5), encoded by ACP3 or NT5C2 or NT5C1A or NT5C3A or NT5C or NT5E or NT5C3B or RBAK or NT5C1B or NT5M or NT5C1B-RDH14. PMID 11690631, 17405878, 6284244, 7999131. Closed in the default model.
- ATP + deoxycytidine → ADP + dCMP + H+ in the cytosol. MAR04513 (EC 2.7.1.74), encoded by DCK. PMID 12036920, 1657002, 213049, 8399394, 9342341, 9593124.
- deoxycytidine + H2O → deoxyuridine + NH3 in the cytosol. MAR04514 (EC 3.5.4.14), encoded by AICDA or CDA. Closed in the default model.
- deoxyuridine + dGTP → dGDP + dUMP + H+ in the cytosol. MAR06623 (EC 2.7.1.21), encoded by TK1. PMID 11812127.
- dUMP + H2O → deoxyuridine + Pi in the cytosol. MAR04642 (EC 3.1.3.-), encoded by NT5C or NT5M. Closed in the default model.
- 5,10-methylene-THF + dUMP ⇌ dihydrofolate + dTMP in the cytosol. MAR04644 (EC 2.1.1.45), encoded by TYMS. PMID 15375535, 15992031, 34155, 3567221, 8621617.
- dTMP + H2O → Pi + thymidine in the cytosol. MAR04056 (EC 3.1.3.5, 3.1.3.35), encoded by ACP3 or NT5C2 or NT5C1A or NT5C3A or NT5C or NT5E or NT5C3B or RBAK or NT5C1B or NT5M or NT5C1B-RDH14. PMID 14235544, 15262124, 15990964. Closed in the default model.
- 2-deoxy-D-ribose-1-phosphate + thymine ⇌ Pi + thymidine in the cytosol. MAR04485 (EC 2.4.2.1, 2.4.2.4), encoded by TYMP or PNP. PMID 15262124, 15990964.
- ADP + dTDP ⇌ ATP + dTMP in the cytosol. MAR04637 (EC 2.7.4.12, 2.7.4.9), encoded by DTYMK. PMID 8845311.
- ATP + dUDP → ADP + dUTP in the mitochondria. MAR04675 (EC 2.7.4.6), encoded by NME1-NME2 or NME3 or NME4 or NME5 or NME7 or NME6 or NME1 or NME2. PMID 132087. Closed in the default model.
- dUTP + H2O → dUMP + H+ + PPi in the mitochondria. MAR04643 (EC 3.6.1.23, 3.6.1.19), encoded by ITPA or DUT. PMID 8631816.
- dUTP + H2O + oxidized thioredoxin ⇌ thioredoxin + UTP in the mitochondria. MAR06621 (EC 1.17.4.1), encoded by (RRM2B and TXN2 and RRM1 and RRM2) or (RRM2B and TXN and RRM1 and RRM2). PMID 6997299, 8483833.
- thioredoxin + UTP → dUTP + H2O + oxidized thioredoxin in the mitochondria. Ribonucleoside-Diphosphate Reductase (EC 1.17.4.1), no gene assigned. PMID 6997299, 8483833. Closed in the default model.
- dADP + dTTP → dATP + dTDP in the mitochondria. MAR06615 (EC 2.7.4.6), encoded by NME1-NME2 or NME3 or NME4 or NME5 or NME7 or NME6 or NME1 or NME2. PMID 3026468. Closed in the default model.
- dADP + dTDP ⇌ dATP + dTMP in the mitochondria. MAR06612 (EC 2.7.4.9), encoded by DTYMK. PMID 8024690.
- dTMP + H2O → Pi + thymidine in the mitochondria. MAR04484 (EC 3.1.3.5, 3.1.3.35), encoded by ACP3 or NT5C2 or NT5C1A or NT5C3A or NT5C or NT5E or NT5C3B or RBAK or NT5C1B or NT5M or NT5C1B-RDH14. PMID 14235544, 15262124, 15990964. Closed in the default model.
- ATP + dTMP → ADP + dTDP in the mitochondria. DTMP Kinase in Mitochondria, encoded by DTYMK. PMID 17403938.
- dADP + dTTP → dATP + dTDP in the nucleus. MAR06616 (EC 2.7.4.6), encoded by NME1-NME2 or NME3 or NME4 or NME5 or NME7 or NME6 or NME1 or NME2. PMID 3026468. Closed in the default model.
- 2-methyl-3-oxopropanoate + alanine → D-3-amino-isobutanoate + pyruvate in the mitochondria. MAR03793 (EC 2.6.1.40), encoded by AGXT2. PMID 5773299. Closed in the default model.
- H+ + NADPH + oxidized thioredoxin → NADP+ + thioredoxin in the cytosol. MAR03931 (EC 1.8.1.9), encoded by TXNRD2 or TXNRD3 or TXNRD1. PMID 10462449, 11060283, 15110392.
- ADP + UDP ⇌ ATP + UMP in the cytosol. MAR04008 (EC 2.7.4.14, 2.7.4.4), encoded by CMPK1. PMID 10462544, 11912132, 132087, 7581800, 8867780.
- H2O + UMP → Pi + uridine in the cytosol. MAR03970 (EC 3.1.3.5), encoded by NT5C2 or NT5C1A or NT5C3A or NT5C or NT5E or NT5C3B or NT5C1B or NT5M or NT5C1B-RDH14. Closed in the default model.
- ITP + uridine → H+ + IDP + UMP in the cytosol. MAR03969 (EC 2.7.1.48), encoded by UCK1 or UCK2.
- Pi + uridine ⇌ ribose-1-phosphate + uracil in the cytosol. MAR04579 (EC 2.4.2.3), encoded by UPP2 or UPP1. PMID 8339277.
- PRPP + uracil → PPi + UMP in the cytosol. MAR04343 (EC 2.4.2.9), encoded by UPRT.
- 5,6-Dihydrouracil + NADP+ ⇌ H+ + NADPH + uracil in the cytosol. MAR04345 (EC 1.3.1.2), encoded by DPYD. PMID 15450176, 8429016.
- ATP + uridine → ADP + H+ + UMP in the cytosol. MAR05299 (EC 2.7.1.48), encoded by UCK1 or UCK2 or UCKL1. PMID 11306702, 9923963.
- dUTP + uridine → dUDP + H+ + UMP in the cytosol. MAR05352 (EC 2.7.1.48), encoded by UCK1 or UCK2 or UCKL1. PMID 11306702, 11494055, 64250, 9923963.
- 2 ATP + glutamine + H2O + HCO3- → 2 ADP + carbamoyl-phosphate + glutamate + 2 H+ + Pi in the cytosol. MAR04034 (EC 6.3.5.5), encoded by CAD. PMID 2472341, 29209, 8089153.
- H+ + N-carbamoyl-L-aspartate + Pi ⇌ aspartate + carbamoyl-phosphate in the cytosol. MAR04050 (EC 2.1.3.2), encoded by CAD. PMID 13319326, 29209.
- H+ + orotidine-5-phosphate → CO2 + UMP in the cytosol. MAR04036 (EC 4.1.1.23), encoded by UMPS. PMID 856170, 8631878, 9042911.
- H2O + UDP → H+ + Pi + UMP in the endoplasmic reticulum. MAR04059 (EC 3.6.1.5, 3.6.1.6), encoded by ENTPD2 or ENTPD1 or ENTPD3 or CANT1 or ENTPD5 or ENTPD8 or ENTPD4 or ENTPD6. PMID 10858452. Closed in the default model.
- H2O + UDP → H+ + Pi + UMP in the extracellular. MAR04060 (EC 3.6.1.5, 3.6.1.6), encoded by ENTPD2 or ENTPD1 or ENTPD3 or CANT1 or ENTPD5 or ENTPD8 or ENTPD4 or ENTPD6. PMID 10858452. Closed in the default model.
- H2O + UDP-glucose → glucose-1-phosphate + 2 H+ + UMP in the cytosol. MAR04127 (EC 3.6.1.8, 3.6.1.9, 3.6.1.45), encoded by ENPP3 or NUDT14 or ENPP1. PMID 11579996, 11946484, 12429023, 12846830, 1315502, 2822037, 2848456, 3001038, 4403504, 7532398, 7860751, 8001561. Closed in the default model.
- CMP + H2O → cytidine + Pi in the cytosol. MAR04177 (EC 3.1.3.5), encoded by ACP3 or NT5C2 or NT5C1A or NT5C3A or NT5C or NT5E or NT5C3B or RBAK or NT5C1B or NT5M or NT5C1B-RDH14. PMID 7479738. Closed in the default model.
- cytidine + GTP → CMP + GDP + H+ in the cytosol. MAR04182 (EC 2.7.1.-), encoded by FAM20B or FN3KRP or NOL9 or FN3K or FGGY. Closed in the default model.
- cytidine + H2O → NH3 + uridine in the cytosol. MAR04580 (EC 3.5.4.5), encoded by AICDA or CDA or APOBEC4. PMID 17066440, 17560270, 17640070, 17672864, 18306229. Closed in the default model.
- cytidine + dUTP → CMP + dUDP + H+ in the cytosol. MAR04676 (EC 2.7.1.48), encoded by UCK1 or UCK2 or UCKL1. PMID 11306702, 9923963.
- CMP + H2O → cytidine + Pi in the extracellular. MAR04179 (EC 3.1.3.5), encoded by ACP3 or NT5C2 or NT5C1A or NT5C3A or NT5C or NT5E or NT5C3B or RBAK or NT5C1B or NT5M or NT5C1B-RDH14. PMID 7479738. Closed in the default model.
- CTP + H2O → CDP + H+ + Pi in the extracellular. MAR04192 (EC 3.6.1.5), encoded by ENTPD1 or ENTPD3 or ENTPD8. PMID 15652174, 16752921, 17095758.
- CDP + H2O → CMP + H+ + Pi in the extracellular. MAR04183 (EC 3.6.1.5), encoded by ENTPD1 or ENTPD3 or ENTPD8. PMID 15652174, 16752921, 17095758. Closed in the default model.
- H+ + PEP + UDP → pyruvate + UTP in the cytosol. MAR04210 (EC 2.7.1.40), encoded by PKM or PKLR. PMID 1009117, 7154942. Closed in the default model.
- dTDP + H+ + PEP ⇌ dTTP + pyruvate in the cytosol. MAR06627 (EC 2.7.1.40), encoded by PKM or PKLR. PMID 8967971, 10585400.
- dADP + dTTP → dATP + dTDP in the cytosol. MAR06614 (EC 2.7.4.6), encoded by NME1-NME2 or NME3 or NME4 or NME5 or NME7 or NME6 or NME1 or NME2. PMID 3026468. Closed in the default model.
- ADP + dTTP → ATP + dTDP in the cytosol. MAR04635 (EC 2.7.4.6), encoded by NME1-NME2 or NME3 or NME4 or NME5 or NME7 or NME6 or NME1 or NME2. PMID 132087. Closed in the default model.
- ADP + UTP → ATP + UDP in the cytosol. MAR04006 (EC 2.7.4.6), encoded by NME1-NME2 or NME3 or NME4 or NME5 or NME7 or NME6 or NME1 or NME2. PMID 132087. Closed in the default model.
- ATP + NH3 + UTP → ADP + CTP + H+ + Pi in the cytosol. MAR04032 (EC 6.3.4.2), encoded by CTPS2 or CTPS1. PMID 10064135, 7695960, 8365402, 932036.
- ADP + CTP → ATP + CDP in the cytosol. MAR04028 (EC 2.7.4.6), encoded by NME1-NME2 or NME3 or NME4 or NME5 or NME7 or NME6 or NME1 or NME2. PMID 132087. Closed in the default model.
- ATP + glutamine + H2O + UTP → ADP + CTP + glutamate + 2 H+ + Pi in the cytosol. MAR04194 (EC 6.3.4.2), encoded by CTPS2 or CTPS1. PMID 16820675, 932036.
- H2O + UTP → H+ + PPi + UMP in the extracellular. MAR04211 (EC 3.6.1.19), encoded by ITPA. PMID 15652174, 16752921, 17095758.
- 5,6-Dihydrouracil + H2O → 3-ureidopropionate + H+ in the cytosol. MAR04346 (EC 3.5.2.2), encoded by DPYSL2 or DPYSL3 or DPYS. PMID 2827580. Closed in the default model.
- H+ + NADH + thymine → dihydrothymine + NAD+ in the cytosol. MAR04470 (EC 1.3.1.2), encoded by DPYD. PMID 1260500, 8615641. Closed in the default model.
- dihydrothymine + H2O → 3-ureidoisobutyrate + H+ in the cytosol. MAR04736 (EC 3.5.2.2), encoded by DPYS. PMID 17065093. Closed in the default model.
- 3-ureidoisobutyrate + H+ + H2O → CO2 + D-3-amino-isobutanoate + NH3 in the cytosol. MAR04819 (EC 3.5.1.6), encoded by UPB1. PMID 10542323, 3678231. Closed in the default model.
- 3-ureidoisobutyrate + 2 H+ + H2O → CO2 + D-3-amino-isobutanoate + NH4+ in the cytosol. Beta-Ureidopropionase (D-3-Amino-Isobutanoate Forming) (EC 3.5.1.6), encoded by UPB1. PMID 11508704, 5773299. Closed in the default model.
- H+ + NADH + thymine → dihydrothymine + NAD+ in the mitochondria. MAR04471 (EC 1.3.1.2), encoded by DPYD. PMID 1260500, 8615641. Closed in the default model.
- H+ + NADPH + thymine → dihydrothymine + NADP+ in the cytosol. MAR04472 (EC 1.3.1.2), encoded by DPYD. PMID 15450176. Closed in the default model.
- orotidine-5-phosphate + PPi ⇌ orotate + PRPP in the cytosol. MAR04577 (EC 2.4.2.10), encoded by UMPS. PMID 6338005.
- (S)-dihydroorotate [cytosol] + ubiquinone [mitochondria] ⇌ orotate [cytosol] + ubiquinol [mitochondria]. MAR04575 (EC 1.3.5.2, 1.3.1.14), encoded by DHODH. PMID 184741, 199900, 216313, 2540819, 3733756, 6186531, 7196415, 8925840, 9179295.
- (S)-dihydroorotate + H2O ⇌ H+ + N-carbamoyl-L-aspartate in the cytosol. MAR04608 (EC 3.5.2.3), encoded by CAD. PMID 2903106, 4831620.
- dCTP + H2O → dUTP + NH3 in the cytosol. MAR04672 (EC 3.5.4.13), no gene assigned. Closed in the default model.
- ADP + dUTP → ATP + dUDP in the cytosol. MAR04673 (EC 2.7.4.6), encoded by NME1-NME2 or NME3 or NME4 or NME5 or NME7 or NME6 or NME1 or NME2. PMID 132087. Closed in the default model.
- dUTP + H2O → dUMP + H+ + PPi in the cytosol. DUTP Diphosphatase, no gene assigned. Closed in the default model.
- thioredoxin + UTP → dUTP + H2O + oxidized thioredoxin in the nucleus. MAR06622 (EC 1.17.4.1), encoded by (RRM2B and TXN2 and RRM1 and RRM2) or (RRM2B and TXN and RRM1 and RRM2). PMID 6997299, 8483833.
- deoxyuridine + dGTP → dGDP + dUMP + H+ in the mitochondria. MAR06624 (EC 2.7.1.21), encoded by TK2. PMID 11812127.
- 2-deoxy-D-ribose-1-phosphate + H2O → deoxyribose + Pi in the cytosol. MAR08072, no gene assigned.
- cytosine + H2O → NH3 + uracil in the cytosol. MAR08637, no gene assigned.
- H2O + dGTP ⇌ H+ + PPi + dGMP in the extracellular. 2-Deoxyguanosine 5-Triphosphate Pyrophosphohydrolase (EC 3.6.1.19), encoded by ITPA. PMID 15652174, 16752921, 17095758.
- H2O + dTTP → H+ + Pi + dTDP in the extracellular. DTTP Nucleotidohydrolase (EC 3.6.1.39), encoded by ENTPD1 or ENTPD3 or ENTPD8. PMID 1320895, 6097526, 6297538. Closed in the default model.
- H2O + dTDP → H+ + Pi + dTMP in the extracellular. DTDP Diphosphohydrolase (EC 3.6.1.5), encoded by ENTPD1 or ENTPD3 or ENTPD8. PMID 15652174, 16752921, 17095758. Closed in the default model.

Genes: NME1-NME2, NME3, NME4, NME5, NME7, NME6, NME1, NME2, AGXT2, TXNRD2, TXNRD3, TXNRD1, UCK1, UCK2, NT5C2, NT5C1A, NT5C3A, NT5C, NT5E, NT5C3B, NT5C1B, NT5M, NT5C1B-RDH14, CMPK1, CTPS2, CTPS1, CAD, UMPS, ACP3, RBAK, ENTPD2, ENTPD1, ENTPD3, CANT1, ENTPD5, ENTPD8, ENTPD4, ENTPD6, ENPP3, NUDT14, ENPP1, FAM20B, FN3KRP, NOL9, FN3K, FGGY, PKM, PKLR, ITPA, UPRT, DPYD, DPYSL2, DPYSL3, DPYS, TYMP, PNP, DCK, AICDA, CDA, UPP2, UPP1, APOBEC4, DHODH, DTYMK, DUT, TYMS, UCKL1, UPB1, RRM2B, TXN2, RRM1, RRM2, TXN, TK1, TK2

Subsystem: Pyrimidine metabolism